A KEGG organism pathway
Organism: Shewanella sp. WE21 (Prokaryotes > Bacteria > other Gammaproteobacteria > Shewanella)
The steps and any description are KEGG's general ones. This genome's genes are matched to them by orthology.

## Reaction sequence 1
1) Carbamoyl phosphate + L-Ornithine => L-Citrulline. Carbamoyl phosphate + L-Ornithine <=> Orthophosphate + L-Citrulline (R01398, EC 2.1.3.3). Catalysed by ornithine carbamoyltransferase: CKQ84_06215.
2) L-Citrulline + L-Aspartate => N-(L-Arginino)succinate. ATP + L-Citrulline + L-Aspartate <=> AMP + Diphosphate + N-(L-Arginino)succinate (R01954, EC 6.3.4.5). Catalysed by argininosuccinate synthase: CKQ84_06210.
3) N-(L-Arginino)succinate => L-Arginine + Fumarate. N-(L-Arginino)succinate <=> Fumarate + L-Arginine (R01086, EC 4.3.2.1). Catalysed by argininosuccinate lyase: CKQ84_06205.

## Reaction sequence 2 (genes listed for only part of it)
1) L-Glutamate => N-Acetyl-L-glutamate. Acetyl-CoA + L-Glutamate <=> CoA + N-Acetyl-L-glutamate (R00259, EC 2.3.1.1). Catalysed by amino-acid N-acetyltransferase: CKQ84_10270.
2) N-Acetyl-L-glutamate => N-Acetyl-L-glutamate 5-phosphate. ATP + N-Acetyl-L-glutamate <=> ADP + N-Acetyl-L-glutamate 5-phosphate (R02649, EC 2.7.2.8). Catalysed by acetylglutamate kinase: argB (CKQ84_06220).
3) N-Acetyl-L-glutamate 5-phosphate => N-Acetyl-L-glutamate 5-semialdehyde. N-Acetyl-L-glutamate 5-semialdehyde + Orthophosphate + NADP+ <=> N-Acetyl-L-glutamate 5-phosphate + NADPH + H+ (R03443, EC 1.2.1.38). Catalysed by N-acetyl-gamma-glutamyl-phosphate reductase: CKQ84_06225.
4) N-Acetyl-L-glutamate 5-semialdehyde => N-Acetylornithine. N-Acetylornithine + 2-Oxoglutarate <=> N-Acetyl-L-glutamate 5-semialdehyde + L-Glutamate (R02283, EC 2.6.1.11). Catalysed by acetylornithine/N-succinyldiaminopimelate aminotransferase: CKQ84_04465.
5) N-Acetylornithine + Carbamoyl phosphate => N-Acetyl-L-citrulline. Reaction R07245. No gene is listed for this step.
6) N-Acetyl-L-citrulline => L-Citrulline. Reaction R09107. No gene is listed for this step.
7) L-Citrulline + L-Aspartate => N-(L-Arginino)succinate. Reaction R01954 (CKQ84_06210), as in step 2 of reaction sequence 1.
8) N-(L-Arginino)succinate => L-Arginine + Fumarate. Reaction R01086 (CKQ84_06205), as in step 3 of reaction sequence 1.

## Reaction sequence 3 (genes listed for only part of it)
1) Ammonia => L-Glutamine. ATP + L-Glutamate + Ammonia <=> ADP + Orthophosphate + L-Glutamine (R00253, EC 6.3.1.2). Catalysed by glutamine synthetase: CKQ84_01960, glnA (CKQ84_09905), CKQ84_19580.
2) L-Glutamine => Carbamoyl phosphate. 2 ATP + L-Glutamine + HCO3- + H2O <=> 2 ADP + Orthophosphate + L-Glutamate + Carbamoyl phosphate (R00575, EC 6.3.5.5). Catalysed by carbamoyl-phosphate synthase large subunit: carB (CKQ84_13270); carbamoyl-phosphate synthase small subunit: CKQ84_13265.
3) Carbamoyl phosphate => L-Citrulline. Reaction R01398 (CKQ84_06215), as in step 1 of reaction sequence 1.
4) L-Citrulline => N-(L-Arginino)succinate. Reaction R01954 (CKQ84_06210), as in step 2 of reaction sequence 1.
5) N-(L-Arginino)succinate => L-Arginine. Reaction R01086 (CKQ84_06205), as in step 3 of reaction sequence 1.
6) L-Arginine => CO2 + Ammonia. Reaction R13308. No gene is listed for this step.

## Further reactions
* L-Glutamate <=> Ammonia. L-Glutamate + NAD+ + H2O <=> 2-Oxoglutarate + Ammonia + NADH + H+ (R00243, EC 1.4.1.2). Catalysed by glutamate dehydrogenase: CKQ84_21055.
* L-Glutamine => Ammonia. L-Glutamine + H2O <=> L-Glutamate + Ammonia (R00256, EC 3.5.1.2, 6.3.5.5). Catalysed by glutaminase: CKQ84_14855; carbamoyl-phosphate synthase large subunit: carB; carbamoyl-phosphate synthase small subunit: CKQ84_13265.
* 2-Oxoglutarate => L-Glutamate. L-Alanine + 2-Oxoglutarate <=> Pyruvate + L-Glutamate (R00258, EC 2.6.1.2). Catalysed by alanine-synthesizing transaminase: CKQ84_19570.
* 2-Oxoglutarate => L-Glutamate. L-Aspartate + 2-Oxoglutarate <=> Oxaloacetate + L-Glutamate (R00355, EC 2.6.1.1). Catalysed by aspartate aminotransferase: CKQ84_20320.

## Compounds on the reference map, across all species
CO2; Ammonia; L-Glutamate; 2-Oxoglutarate; L-Aspartate; L-Arginine; L-Glutamine; L-Ornithine; Urea; Fumarate; Carbamoyl phosphate; HCO3-; L-Citrulline; N-Acetylornithine; N-Acetyl-L-glutamate; Urea-1-carboxylate; N-Acetyl-L-glutamate 5-semialdehyde; N-(L-Arginino)succinate; N-Acetyl-L-glutamate 5-phosphate; N-Acetyl-L-citrulline; LysW-L-glutamate; LysW-L-glutamyl 5-phosphate; LysW-L-glutamate 5-semialdehyde; LysW-L-ornithine

The pathway described above: Arginine biosynthesis - Shewanella sp. WE21
KEGG pathway shew00220
Class: Metabolism > Amino acid metabolism

## Modules complete in this genome
* Arginine biosynthesis, ornithine => arginine (M00844)

## Related pathways
* Citrate cycle (TCA cycle); Pyrimidine metabolism; Alanine, aspartate and glutamate metabolism; Arginine and proline metabolism; D-Amino acid metabolism; Nitrogen metabolism
